One subsystem of Mergem of iABA974 (mergem v1.1.0) (AzizBenA/iABA974_SoF1_GEM), a genome-scale metabolic model of an organism or community that the file does not name: 3 reactions and 7 genes.
The model file names no subsystems; reactions are grouped by the subsystem or pathway that their identifiers have in BiGG, VMH, KEGG or MetaCyc, so a group may be only a fragment of its pathway.

- FADH2 + Menaquinone 8 => FAD + Menaquinol 8 in the cytosol. Menaquinone:FAD oxidoreductase, encoded by AAFOLC_05610 and AAFOLC_05615.
- H+ + NADH <=> Hydrogen + NAD+ in the cytosol. NAD-linked hydrogenase (EC 1.12.1.3, 1.12.1.5), encoded by AAFOLC_17895 and AAFOLC_17900 and AAFOLC_17905 and AAFOLC_17910.
- Hydrogen [cytosol] + 2 H+ [cytosol] + Menaquinone 8 [cytosol] => 2 H+ [extracellular space] + Menaquinol 8 [cytosol]. Hydrogenase (menaquinone8: 2 protons) (EC 1.18.99.1), encoded by AAFOLC_02580.

Genes: AAFOLC_05610, AAFOLC_05615, AAFOLC_17895, AAFOLC_17900, AAFOLC_17905, AAFOLC_17910, AAFOLC_02580

Subsystem: Energy Metabolism